# Cardiolipin Biosynthesis CL(i-12:0/a-25:0/i-14:0/a-25:0) (SMP0050886, PW051794)

Organism: Homo sapiens
Category: Disease

## Summary
Cardiolipin (CL) is an important component of the inner mitochondrial membrane where it constitutes about 20% of the total lipid composition. It is essential for the optimal function of numerous enzymes that are involved in mitochondrial energy metabolism. (Wikipedia) Cardiolipin biosynthesis occurs mainly in the mitochondria, but there also exists an alternative synthesis route for CDP-diacylglycerol that takes place in the endoplasmic reticulum. This second route may supplement this pathway. All membrane-localized enzymes are coloured dark green in the image. First, dihydroxyacetone phosphate (or glycerone phosphate) from glycolysis is used by the cytosolic enzyme glycerol-3-phosphate dehydrogenase [NAD(+)] to synthesize sn-glycerol 3-phosphate. Second, the mitochondrial outer membrane enzyme glycerol-3-phosphate acyltransferase esterifies an acyl-group to the sn-1 position of sn-glycerol 3-phosphate to form 1-acyl-sn-glycerol 3-phosphate (lysophosphatidic acid or LPA). Third, the enzyme 1-acyl-sn-glycerol-3-phosphate acyltransferase converts LPA into phosphatidic acid (PA or 1,2-diacyl-sn-glycerol 3-phosphate) by esterifying an acyl-group to the sn-2 position of the glycerol backbone. PA is then transferred to the inner mitochondrial membrane to continue cardiolipin synthesis. Fourth, magnesium-dependent phosphatidate cytidylyltransferase catalyzes the conversion of PA into CDP-diacylglycerol. Fifth, CDP-diacylglycerol--glycerol-3-phosphate 3-phosphatidyltransferase synthesizes phosphatidylglycerophosphate (PGP). Sixth, phosphatidylglycerophosphatase and protein-tyrosine phosphatase dephosphorylates PGP to form phosphatidylglycerol (PG). Last, cardiolipin synthase catalyzes the synthesis of cardiolipin by transferring a phosphatidyl group from a second CDP-diacylglycerol to PG. It requires a divalent metal cation cofactor. Newly synthesized cardiolipins undergo remodeling, a process carried out by the enzyme tafazzin. A mutated tafazzin gene disrupts this post-synthetic remodeling and causes Barth syndrome (BTHS), an X-linked human disease (PMID: 16973164). BTHS patients seem to lack acyl specificity and consequently, many potential cardiolipin species can exist (PMID: 16226238).

## Proteins
Phosphatidate cytidylyltransferase 2 (CDS2, O95674); Cardiolipin synthase (CRLS1, Q9UJA2); CDP-diacylglycerol--glycerol-3-phosphate 3-phosphatidyltransferase, mitochondrial (PGS1, Q32NB8); Glycerol-3-phosphate acyltransferase 1, mitochondrial (GPAM, Q9HCL2); Glycerol-3-phosphate dehydrogenase [NAD(+)], cytoplasmic (GPD1, P21695); Phosphatidylglycerophosphatase and protein-tyrosine phosphatase 1 (PTPMT1, Q8WUK0); 1-acyl-sn-glycerol-3-phosphate acyltransferase epsilon (AGPAT5, Q9NUQ2)

## Metabolites
Anteisopentacosanoyl-CoA; CDP-DG(i-12:0/a-25:0); CDP-DG(i-14:0/a-25:0); CL(i-12:0/a-25:0/i-14:0/a-25:0); Coenzyme A; Cytidine monophosphate; Cytidine triphosphate; Dihydroxyacetone phosphate; Glycerol 3-phosphate; Hydrogen Ion; Isododecanoyl-CoA; LPA(i-12:0/0:0); NAD; NADH; PA(i-12:0/a-25:0); PG(i-12:0/a-25:0); PGP(i-12:0/a-25:0); Phosphate; Pyrophosphate; Water

## Reactions and transport
1. NADH + Dihydroxyacetone phosphate + Hydrogen Ion => NAD + Glycerol 3-phosphate; catalysed by Glycerol-3-phosphate dehydrogenase [NAD(+)], cytoplasmic (GPD1)
2. Isododecanoyl-CoA + Glycerol 3-phosphate => Coenzyme A + LPA(i-12:0/0:0); catalysed by Glycerol-3-phosphate acyltransferase 1, mitochondrial (GPAM)
3. LPA(i-12:0/0:0) + Anteisopentacosanoyl-CoA => Coenzyme A + PA(i-12:0/a-25:0); catalysed by 1-acyl-sn-glycerol-3-phosphate acyltransferase epsilon (AGPAT5)
4. PA(i-12:0/a-25:0) + Cytidine triphosphate => CDP-DG(i-12:0/a-25:0) + Pyrophosphate; catalysed by Phosphatidate cytidylyltransferase 2 (CDS2); EC 2.7.7.41
5. CDP-DG(i-12:0/a-25:0) + Glycerol 3-phosphate => Cytidine monophosphate + PGP(i-12:0/a-25:0); catalysed by CDP-diacylglycerol--glycerol-3-phosphate 3-phosphatidyltransferase, mitochondrial (PGS1); EC 2.7.8.5
6. Water + PGP(i-12:0/a-25:0) => PG(i-12:0/a-25:0) + Phosphate; catalysed by Phosphatidylglycerophosphatase and protein-tyrosine phosphatase 1 (PTPMT1)
7. PG(i-12:0/a-25:0) + CDP-DG(i-14:0/a-25:0) => Cytidine monophosphate + CL(i-12:0/a-25:0/i-14:0/a-25:0); catalysed by Cardiolipin synthase (CRLS1)

## Linked pathways
Glycolysis via Dihydroxyacetone phosphate

## References
PMID 16678169, PMID 21173190, PMID 22409430, PMID 18238778, PMID 16460752, PMID 24549054, PMID 7772607, PMID 14702039, PMID 17974005